Lipopolysaccharide biosynthesis in Francisella tularensis subsp. tularensis WY96-3418
Subsystem of 418136.12 (emmamglass/PATHGENN), a genome-scale metabolic model of Francisella tularensis subsp. tularensis WY96-3418. It holds 14 reactions and 17 genes.
The model file names no subsystems; reactions are grouped by the subsystem or pathway that their identifiers have in BiGG, VMH, KEGG or MetaCyc, so a group may be only a fragment of its pathway.
The model names genes by KEGG entries, such as ftw:FTW_1637. These are probably homologs, not this organism's own genes.

1. Udp-2,3-Diacylglucosamine Pyrophosphatase (rxn20046_c), EC 3.6.1.54
   H2O + UDP-2,3-bis(3-hydroxytetradecanoyl)glucosamine → 2 H+ + UMP + Lipid X  (cytosol)
   Genes: ftw:FTW_1637

2. Udp-2,3-Bis(3-Hydroxytetradecanoyl)Glucosamine:2,3-Bis-(3-Hydroxytetradecanoyl)-Alpha-D-Glucosaminyl-1-Phosphate 2,3-Bis(3-Hydroxytetradecanoyl)-Glucosaminyltransferase (rxn03159_c), EC 2.4.1.182
   UDP-2,3-bis(3-hydroxytetradecanoyl)glucosamine + Lipid X ⇌ Lipid A disaccharide + UDP  (cytosol)
   Genes: ftu:FTT_1568c or bacc:BRDCF_p905

3. Lipid-A 4'-Kinase (rxn27286_c), EC 2.7.1.130
   ATP + Lipid A disaccharide ⇌ Lipid IV(A) + ADP + H+  (cytosol)
   Genes: ftu:FTT_0110 or nst:Nstercoris_02039

4. Cmp-3-Deoxy-D-Manno-Oct-2-Ulosonate:Lipid Iva 3-Deoxy-D-Manno-Oct-2-Ulosonate Transferase (rxn03182_c), EC 2.4.99.12
   CMP-KDO + Lipid IV(A) ⇌ KDO-lipid IV(A) + CMP + H+  (cytosol)
   Genes: ftu:FTT_1561

5. Cmp-3-Deoxy-D-Manno-Oct-2-Ulosonate:(Kdo)-Lipid Iva 3-Deoxy-D-Manno-Oct-2-Ulosonate Transferase (rxn03439_c), EC 2.4.99.13
   CMP-KDO + KDO-lipid IV(A) ⇌ kdo2-lipid iva + CMP + H+  (cytosol)
   Genes: ftu:FTT_1561

6. LAUROYLACYLTRAN-RXN (rxn20026_c), EC 2.3.1.-, 2.3.1.241
   kdo2-lipid iva + Dodecanoyl-ACP ⇌ Lauroyl-KDO2-lipid IV(A) + ACP  (cytosol)
   Genes: ftu:FTT_0231c or ftw:FTW_1857

7. (R)-3-Hydroxytetradecanoly-[Acyl-Carrier-Protein]:Udp-N-Acetyl-Glucosamine 3-O-(3-Hydroxytetradecanoyl)Transferase (rxn06729_c), EC 2.3.1.129
   UDP-N-acetylglucosamine + H+ + HMA ⇌ UDP-3-O-(beta-hydroxymyristoyl)-N-acetylglucosamine + ACP  (cytosol)
   Genes: ftu:FTT_1569c

8. LpxC deacetylase (rxn31098_c), EC 3.5.1.108
   H2O + UDP-3-O-(beta-hydroxymyristoyl)-N-acetylglucosamine ⇌ Acetate + UDP-3-O-(beta-hydroxymyristoyl)-D-glucosamine  (cytosol)
   Genes: ftq:RO31_0216

9. (3R)-3-Hydroxymyristoyl-[Acyl-Carrier Protein]:Udp-3-O-[(3R)-3-Hydroxymyristoyl]-Alpha-D-Glucosamine N-Acetyltransferase (rxn06723_c), EC 2.3.1.191
   UDP-2,3-bis(3-hydroxytetradecanoyl)glucosamine + ACP ⇌ UDP-3-O-(beta-hydroxymyristoyl)-D-glucosamine + HMA  (cytosol)
   Genes: ftw:FTW_0355 or ftw:FTW_1800

10. sedoheptulose 7-phosphate isomerase (rxn13947_c), EC 5.3.1.28
   Sedoheptulose7-phosphate ⇌ D-Glycero-D-manno-heptose7-phosphate  (cytosol)
   Genes: ftu:FTT_1681c

11. D-glycero-alpha-D-manno-heptose 7-phosphate aldose-ketose-isomerase (rxn16611_c), EC 5.3.1.28
   Sedoheptulose7-phosphate ⇌ (5R)-5-[(1R)-1-hydroxy-2-(phosphonatooxy)ethyl]-alpha-D-lyxopyranose  (cytosol)
   Genes: ftu:FTT_1681c

12. 2-Dehydro-3-deoxy-D-octonate-8-phosphate (rxn32365_c), EC 2.5.1.55, 4.1.2.16
   H2O + Phosphoenolpyruvate + D-Arabinose5-phosphate → 3-Deoxy-D-manno-octulosonate8-phosphate + Phosphate  (cytosol)
   Genes: ftq:RO31_0798

13. 3-Deoxy-Manno-Octulosonate-8-Phosphatase (rxn32076_c), EC 3.1.3.45
   H2O + 3-Deoxy-D-manno-octulosonate8-phosphate → Phosphate + KDO  (cytosol)
   Genes: ftu:FTT_1027c

14. CTP:3-deoxy-D-manno-octulosonate cytidylyltransferase (rxn02405_c), EC 2.7.7.38
   KDO + CTP → CMP-KDO + PPi + H+  (cytosol)
   Genes: ftw:FTW_0620 or lyj:FKV23_08795